Pathway: Carbon metabolism - Kocuria varians
KEGG pathway kvr01200
Organism: Kocuria varians (Prokaryotes > Bacteria > Actinomycetota > Kocuria)
The steps and any description are KEGG's general ones. This genome's genes are matched to them by orthology.
Class: Pathway map

Pentose phosphate pathway (Pentose phosphate cycle) (module M00004, complete in this genome):
1) beta-D-Glucose 6-phosphate => D-Glucono-1,5-lactone 6-phosphate. beta-D-Glucose 6-phosphate + NADP+ <=> D-Glucono-1,5-lactone 6-phosphate + NADPH + H+ (R02736, EC 1.1.1.363, 1.1.1.49). Catalysed by glucose-6-phosphate 1-dehydrogenase: zwf (CIB50_0000640), zwf2 (CIB50_0001912). Alternatively: beta-D-Glucose 6-phosphate + NAD+ <=> D-Glucono-1,5-lactone 6-phosphate + NADH + H+ (R10907, EC 1.1.1.363). Catalysed by glucose-6-phosphate 1-dehydrogenase: zwf, zwf2.
2) D-Glucono-1,5-lactone 6-phosphate => 6-Phospho-D-gluconate. D-Glucono-1,5-lactone 6-phosphate + H2O <=> 6-Phospho-D-gluconate (R02035, EC 3.1.1.31). Catalysed by 6-phosphogluconolactonase: pgl (CIB50_0001914).
3) 6-Phospho-D-gluconate => D-Ribulose 5-phosphate. 6-Phospho-D-gluconate + NADP+ <=> D-Ribulose 5-phosphate + CO2 + NADPH + H+ (R01528, EC 1.1.1.44). Catalysed by 6-phosphogluconate dehydrogenase: gnd (CIB50_0001655). Alternatively: 6-Phospho-D-gluconate + NAD+ <=> D-Ribulose 5-phosphate + CO2 + NADH + H+ (R10221, EC 1.1.1.343). Catalysed by 6-phosphogluconate dehydrogenase: gnd.
4) D-Ribulose 5-phosphate <=> D-Xylulose 5-phosphate (R01529, EC 5.1.3.1). Catalysed by ribulose-phosphate 3-epimerase: rpe (CIB50_0001966).
5) From the product of step 3: D-Ribulose 5-phosphate <=> D-Ribose 5-phosphate. D-Ribose 5-phosphate <=> D-Ribulose 5-phosphate (R01056, EC 5.3.1.6). Catalysed by ribose 5-phosphate isomerase B: rpiB (CIB50_0002060).
6) D-Ribose 5-phosphate + D-Xylulose 5-phosphate <=> Sedoheptulose 7-phosphate + D-Glyceraldehyde 3-phosphate. Sedoheptulose 7-phosphate + D-Glyceraldehyde 3-phosphate <=> D-Ribose 5-phosphate + D-Xylulose 5-phosphate (R01641, EC 2.2.1.1). Catalysed by transketolase: tkt (CIB50_0001909).
7) Sedoheptulose 7-phosphate + D-Glyceraldehyde 3-phosphate <=> D-Erythrose 4-phosphate + D-Fructose 6-phosphate (R08575, EC 2.2.1.2). Catalysed by transaldolase: tal (CIB50_0001910).
8) D-Erythrose 4-phosphate + D-Xylulose 5-phosphate <=> D-Fructose 6-phosphate + D-Glyceraldehyde 3-phosphate. D-Fructose 6-phosphate + D-Glyceraldehyde 3-phosphate <=> D-Erythrose 4-phosphate + D-Xylulose 5-phosphate (R01067, EC 2.2.1.1). Catalysed by transketolase: tkt.
9) D-Fructose 6-phosphate <=> alpha-D-Glucose 6-phosphate. alpha-D-Glucose 6-phosphate <=> D-Fructose 6-phosphate (R13199, EC 5.3.1.9). Catalysed by glucose-6-phosphate isomerase: pgi (CIB50_0001911).
10) alpha-D-Glucose 6-phosphate <=> beta-D-Glucose 6-phosphate (R02739, EC 5.3.1.9). Catalysed by glucose-6-phosphate isomerase: pgi.

Glycolysis (Embden-Meyerhof pathway), glucose => pyruvate (module M00001, complete in this genome):
1) alpha-D-Glucose => alpha-D-Glucose 6-phosphate. Polyphosphate + alpha-D-Glucose <=> Polyphosphate + alpha-D-Glucose 6-phosphate (R02189, EC 2.7.1.63). Catalysed by polyphosphate glucokinase: ppgK (CIB50_0002089).
2) alpha-D-Glucose 6-phosphate <=> D-Fructose 6-phosphate. Reaction R13199 (pgi), as in step 9 of module M00004.
3) D-Fructose 6-phosphate => D-Fructose 1,6-bisphosphate. ATP + D-Fructose 6-phosphate <=> ADP + D-Fructose 1,6-bisphosphate (R00756, EC 2.7.1.11). Catalysed by ATP-dependent phosphofructokinase / diphosphate-dependent phosphofructokinase: pfp (CIB50_0000112).
4) D-Fructose 1,6-bisphosphate <=> Glycerone phosphate + D-Glyceraldehyde 3-phosphate (R01068, EC 4.1.2.13). Catalysed by fructose-bisphosphate aldolase, class II: fba (CIB50_0000507).
5) Glycerone phosphate <=> D-Glyceraldehyde 3-phosphate. D-Glyceraldehyde 3-phosphate <=> Glycerone phosphate (R01015, EC 5.3.1.1). Catalysed by triosephosphate isomerase (TIM): tpiA (CIB50_0001916).
6) D-Glyceraldehyde 3-phosphate <=> 3-Phospho-D-glyceroyl phosphate. D-Glyceraldehyde 3-phosphate + Orthophosphate + NAD+ <=> 3-Phospho-D-glyceroyl phosphate + NADH + H+ (R01061, EC 1.2.1.12). Catalysed by glyceraldehyde 3-phosphate dehydrogenase (phosphorylating): gap2 (CIB50_0001113), gapA (CIB50_0001918).
7) 3-Phospho-D-glyceroyl phosphate <=> 3-Phospho-D-glycerate. ATP + 3-Phospho-D-glycerate <=> ADP + 3-Phospho-D-glyceroyl phosphate (R01512, EC 2.7.2.3). Catalysed by phosphoglycerate kinase: pgk (CIB50_0001917).
8) 3-Phospho-D-glycerate <=> 2-Phospho-D-glycerate. 2-Phospho-D-glycerate <=> 3-Phospho-D-glycerate (R01518, EC 5.4.2.11). Catalysed by 2,3-bisphosphoglycerate-dependent phosphoglycerate mutase: gpmA_2 (CIB50_0001213).
9) 2-Phospho-D-glycerate <=> Phosphoenolpyruvate. 2-Phospho-D-glycerate <=> Phosphoenolpyruvate + H2O (R00658, EC 4.2.1.11). Catalysed by enolase 1/2/3: eno (CIB50_0001317).
10) Phosphoenolpyruvate => Pyruvate. ATP + Pyruvate <=> ADP + Phosphoenolpyruvate (R00200, EC 2.7.1.40). Catalysed by pyruvate kinase: pyk_1 (CIB50_0000362), pyk_2 (CIB50_0001947).

Citrate cycle (TCA cycle, Krebs cycle) (module M00009, complete in this genome):
1) Acetyl-CoA + Oxaloacetate <=> Citrate. Citrate + CoA <=> Acetyl-CoA + H2O + Oxaloacetate (R00351, EC 2.3.3.1, 2.3.3.5). Catalysed by citrate synthase: gltA2 (CIB50_0002332); 2-methylcitrate synthase: gltA_2 (CIB50_0001569).
2) Citrate => Isocitrate. Citrate <=> cis-Aconitate + H2O (R01325, EC 4.2.1.3). Catalysed by aconitate hydratase: acnA (CIB50_0001711). Then: Isocitrate <=> cis-Aconitate + H2O (R01900, EC 4.2.1.3). Catalysed by aconitate hydratase: acnA. Alternatively: Citrate <=> Isocitrate (R01324, EC 4.2.1.3). Catalysed by aconitate hydratase: acnA.
3) Isocitrate => 2-Oxoglutarate. Isocitrate + NADP+ <=> Oxalosuccinate + NADPH + H+ (R01899, EC 1.1.1.42). Catalysed by isocitrate dehydrogenase: icd (CIB50_0002356). Then: Oxalosuccinate <=> 2-Oxoglutarate + CO2 (R00268, EC 1.1.1.42). Catalysed by isocitrate dehydrogenase: icd. Alternatively: Isocitrate + NADP+ <=> 2-Oxoglutarate + CO2 + NADPH + H+ (R00267, EC 1.1.1.42). Catalysed by isocitrate dehydrogenase: icd.
4) 2-Oxoglutarate + Enzyme N6-(lipoyl)lysine => [Dihydrolipoyllysine-residue succinyltransferase] S-succinyldihydrolipoyllysine. 2-Oxoglutarate + Thiamin diphosphate <=> 3-Carboxy-1-hydroxypropyl-ThPP + CO2 (R00621, EC 1.2.4.2). Catalysed by multifunctional 2-oxoglutarate metabolism enzyme: kgd (CIB50_0002230). Then: 3-Carboxy-1-hydroxypropyl-ThPP + Enzyme N6-(lipoyl)lysine <=> [Dihydrolipoyllysine-residue succinyltransferase] S-succinyldihydrolipoyllysine + Thiamin diphosphate (R03316, EC 1.2.4.2). Catalysed by multifunctional 2-oxoglutarate metabolism enzyme: kgd. Alternatively: 2-Oxoglutarate + Enzyme N6-(lipoyl)lysine <=> [Dihydrolipoyllysine-residue succinyltransferase] S-succinyldihydrolipoyllysine + CO2 (R01700, EC 1.2.4.2). Catalysed by multifunctional 2-oxoglutarate metabolism enzyme: kgd.
5) [Dihydrolipoyllysine-residue succinyltransferase] S-succinyldihydrolipoyllysine => Succinyl-CoA + Enzyme N6-(dihydrolipoyl)lysine. Succinyl-CoA + Enzyme N6-(dihydrolipoyl)lysine <=> CoA + [Dihydrolipoyllysine-residue succinyltransferase] S-succinyldihydrolipoyllysine (R02570, EC 2.3.1.61). Catalysed by multifunctional 2-oxoglutarate metabolism enzyme: kgd.
6) Enzyme N6-(dihydrolipoyl)lysine => Enzyme N6-(lipoyl)lysine. Enzyme N6-(dihydrolipoyl)lysine + NAD+ <=> Enzyme N6-(lipoyl)lysine + NADH + H+ (R07618, EC 1.8.1.4). Catalysed by dihydrolipoyl dehydrogenase: pdhD (CIB50_0001685).
7) Succinyl-CoA <=> Succinate. ATP + Succinate + CoA <=> ADP + Orthophosphate + Succinyl-CoA (R00405, EC 6.2.1.5). Catalysed by succinyl-CoA synthetase alpha subunit: sucD (CIB50_0001279); succinyl-CoA synthetase beta subunit: sucC (CIB50_0001278).
8) Succinate <=> Fumarate. Quinone + Succinate <=> Hydroquinone + Fumarate (R02164, EC 1.3.5.1). Catalysed by succinate dehydrogenase flavoprotein subunit: sdhA (CIB50_0001304), frdA (CIB50_0002410); succinate dehydrogenase iron-sulfur subunit: frdB_1 (CIB50_0000442), sdhB (CIB50_0001303), frdB_2 (CIB50_0002411); succinate dehydrogenase cytochrome b subunit: CIB50_0000441, sdhC_1 (CIB50_0001306), sdhC_2 (CIB50_0002409); succinate dehydrogenase membrane anchor subunit: CIB50_0001305.
9) Fumarate <=> (S)-Malate. (S)-Malate <=> Fumarate + H2O (R01082, EC 4.2.1.2). Catalysed by fumarate hydratase, class II: fumC (CIB50_0001345).
10) (S)-Malate => Oxaloacetate. (S)-Malate + NAD+ <=> Oxaloacetate + NADH + H+ (R00342, EC 1.1.1.37). Catalysed by malate dehydrogenase: mdh (CIB50_0002358). Alternatively: (S)-Malate + Quinone <=> Oxaloacetate + Hydroquinone (R00361, EC 1.1.5.4). Catalysed by malate dehydrogenase (quinone): mqo1 (CIB50_0002162).

Methylcitrate cycle (module M00982, complete in this genome):
1) Oxaloacetate + Propanoyl-CoA <=> 2-Methylcitrate. 2-Methylcitrate + CoA <=> Propanoyl-CoA + Oxaloacetate + H2O (R00931, EC 2.3.3.5). Catalysed by 2-methylcitrate synthase: gltA_2.
2) 2-Methylcitrate => 2-Methyl-trans-aconitate. Reaction R11263. No gene is listed for this step.
3) 2-Methyl-trans-aconitate => (Z)-But-2-ene-1,2,3-tricarboxylate. Reaction R11264. No gene is listed for this step.
- Alternative to steps 2-3: 2-Methylcitrate => (Z)-But-2-ene-1,2,3-tricarboxylate. 2-Methylcitrate <=> (Z)-But-2-ene-1,2,3-tricarboxylate + H2O (R04424, EC 4.2.1.79). Catalysed by 2-methylcitrate dehydratase: prpD2 (CIB50_0001571).
4) (Z)-But-2-ene-1,2,3-tricarboxylate <=> (2S,3R)-3-Hydroxybutane-1,2,3-tricarboxylate. (2S,3R)-3-Hydroxybutane-1,2,3-tricarboxylate <=> (Z)-But-2-ene-1,2,3-tricarboxylate + H2O (R04425, EC 4.2.1.99). Catalysed by aconitate hydratase A / 2-methylisocitrate dehydratase: acnA.
5) (2S,3R)-3-Hydroxybutane-1,2,3-tricarboxylate <=> Succinate. (2S,3R)-3-Hydroxybutane-1,2,3-tricarboxylate <=> Pyruvate + Succinate (R00409, EC 4.1.3.30). Catalysed by isocitrate/methylisocitrate lyase: icl1 (CIB50_0000473); methylisocitrate lyase: prpB (CIB50_0001570).
6) Succinate <=> Fumarate. Reaction R02164 (sdhA, frdA, frdB_1, sdhB, frdB_2, CIB50_0000441, sdhC_1, sdhC_2, CIB50_0001305), as in step 8 of module M00009.
7) Fumarate <=> (S)-Malate. Reaction R01082 (fumC), as in step 9 of module M00009.
8) (S)-Malate => Oxaloacetate. Reaction R00342 (mdh), as in step 10 of module M00009. Alternatively: Reaction R00361 (mqo1), as in step 10 of module M00009.

Glyoxylate cycle (module M00012, complete in this genome):
1) Acetyl-CoA + Oxaloacetate <=> Citrate. Reaction R00351 (gltA2, gltA_2), as in step 1 of module M00009.
2) Citrate => cis-Aconitate. Reaction R01325 (acnA), as in step 2 of module M00009.
3) cis-Aconitate => Isocitrate. Reaction R01900 (acnA), as in step 2 of module M00009.
4) Isocitrate => Glyoxylate. Isocitrate <=> Succinate + Glyoxylate (R00479, EC 4.1.3.1). Catalysed by isocitrate/methylisocitrate lyase: icl1.
5) Acetyl-CoA + Glyoxylate <=> (S)-Malate. (S)-Malate + CoA <=> Acetyl-CoA + H2O + Glyoxylate (R00472, EC 2.3.3.9). Catalysed by malate synthase: aceB (CIB50_0001102).
6) (S)-Malate <=> Oxaloacetate. Reaction R00342 (mdh), as in step 10 of module M00009.

Glycine cleavage system (module M00621, complete in this genome):
1) Glycine + Lipoylprotein <=> [Protein]-S8-aminomethyldihydrolipoyllysine + CO2 (R03425, EC 1.4.4.2). Catalysed by glycine cleavage system P protein (glycine dehydrogenase): gcvP (CIB50_0000091).
2) [Protein]-S8-aminomethyldihydrolipoyllysine + Tetrahydrofolate <=> Dihydrolipoylprotein + 5,10-Methylenetetrahydrofolate + Ammonia (R04125, EC 2.1.2.10). Catalysed by glycine cleavage system T protein (aminomethyltransferase): gcvT_1 (CIB50_0000090).
3) Dihydrolipoylprotein => Lipoylprotein. Dihydrolipoylprotein + NAD+ <=> Lipoylprotein + NADH + H+ (R03815, EC 1.8.1.4). Catalysed by dihydrolipoyl dehydrogenase: pdhD.
4) From the substrate of step 2: Glycine + Tetrahydrofolate => Ammonia + 5,10-Methylenetetrahydrofolate. Glycine + Tetrahydrofolate + NAD+ <=> 5,10-Methylenetetrahydrofolate + Ammonia + CO2 + NADH + H+ (R01221, EC 1.4.1.27). Catalysed by glycine cleavage system P protein (glycine dehydrogenase): gcvP; dihydrolipoyl dehydrogenase: pdhD; glycine cleavage system T protein (aminomethyltransferase): gcvT_1; glycine cleavage system H protein: gcvH (CIB50_0001611).

Serine biosynthesis, glycerate-3P => serine (module M00020, complete in this genome):
1) 3-Phospho-D-glycerate => 3-Phosphonooxypyruvate. 3-Phospho-D-glycerate + NAD+ <=> 3-Phosphonooxypyruvate + NADH + H+ (R01513, EC 1.1.1.95). Catalysed by D-3-phosphoglycerate dehydrogenase / 2-oxoglutarate reductase: serA (CIB50_0000984).
2) 3-Phosphonooxypyruvate => O-Phospho-L-serine. O-Phospho-L-serine + 2-Oxoglutarate <=> 3-Phosphonooxypyruvate + L-Glutamate (R04173, EC 2.6.1.52). Catalysed by phosphoserine aminotransferase: serC (CIB50_0001267).
3) O-Phospho-L-serine => L-Serine. O-Phospho-L-serine + H2O <=> L-Serine + Orthophosphate (R00582, EC 3.1.3.3). Catalysed by phosphoserine phosphatase: serB2 (CIB50_0001883).

Cysteine biosynthesis, serine => cysteine (module M00021, complete in this genome):
1) L-Serine => O-Acetyl-L-serine. L-Serine + Acetyl-CoA <=> O-Acetyl-L-serine + CoA (R00586, EC 2.3.1.30). Catalysed by serine O-acetyltransferase: cysE (CIB50_0001656).
2) O-Acetyl-L-serine + Hydrogen sulfide => L-Cysteine. O-Acetyl-L-serine + Hydrogen sulfide <=> L-Cysteine + Acetate (R00897, EC 2.5.1.47). Catalysed by cysteine synthase: sbnA (CIB50_0000172), cysK1 (CIB50_0001657).

Phosphate acetyltransferase-acetate kinase pathway, acetyl-CoA => acetate (module M00579, complete in this genome):
1) Acetyl-CoA <=> Acetyl phosphate. Acetyl-CoA + Orthophosphate <=> CoA + Acetyl phosphate (R00230, EC 2.3.1.8). Catalysed by phosphate acetyltransferase: pta (CIB50_0000557).
2) Acetyl phosphate <=> Acetate. ATP + Acetate <=> ADP + Acetyl phosphate (R00315, EC 2.7.2.1). Catalysed by acetate kinase: ackA (CIB50_0000558).

Reductive pentose phosphate cycle (Calvin cycle) (module M00165, partly present):
1) CO2 + D-Ribulose 1,5-bisphosphate => 3-Phospho-D-glycerate. Reaction R00024. No gene is listed for this step.
2) 3-Phospho-D-glycerate <=> 3-Phospho-D-glyceroyl phosphate. Reaction R01512 (pgk), as in step 7 of module M00001.
3) 3-Phospho-D-glyceroyl phosphate <=> D-Glyceraldehyde 3-phosphate. Reaction R01061 (gap2, gapA), as in step 6 of module M00001.
4) D-Glyceraldehyde 3-phosphate <=> Glycerone phosphate. Reaction R01015 (tpiA), as in step 5 of module M00001.
5) D-Glyceraldehyde 3-phosphate + Glycerone phosphate <=> D-Fructose 1,6-bisphosphate. Reaction R01068 (fba), as in step 4 of module M00001.
6) D-Fructose 1,6-bisphosphate => D-Fructose 6-phosphate. D-Fructose 1,6-bisphosphate + H2O <=> D-Fructose 6-phosphate + Orthophosphate (R00762, EC 3.1.3.11). Catalysed by fructose-1,6-bisphosphatase II: glpX (CIB50_0001348).
7) D-Fructose 6-phosphate + D-Glyceraldehyde 3-phosphate <=> D-Erythrose 4-phosphate + D-Xylulose 5-phosphate. Reaction R01067 (tkt), as in step 8 of module M00004.
8) D-Erythrose 4-phosphate + Glycerone phosphate => Sedoheptulose 1,7-bisphosphate. Sedoheptulose 1,7-bisphosphate <=> Glycerone phosphate + D-Erythrose 4-phosphate (R01829, EC 4.1.2.13). Catalysed by fructose-bisphosphate aldolase, class II: fba.
9) From the product of step 7: D-Erythrose 4-phosphate + D-Fructose 6-phosphate <=> Sedoheptulose 7-phosphate + D-Glyceraldehyde 3-phosphate. Reaction R08575 (tal), as in step 7 of module M00004.
10) From the product of step 8: Sedoheptulose 1,7-bisphosphate => Sedoheptulose 7-phosphate. Reaction R01845. No gene is listed for this step.
11) Sedoheptulose 7-phosphate + D-Glyceraldehyde 3-phosphate <=> D-Ribose 5-phosphate + D-Xylulose 5-phosphate. Reaction R01641 (tkt), as in step 6 of module M00004.
12) D-Ribose 5-phosphate <=> D-Ribulose 5-phosphate. Reaction R01056 (rpiB), as in step 5 of module M00004.
13) From the product of step 11: D-Xylulose 5-phosphate <=> D-Ribulose 5-phosphate. Reaction R01529 (rpe), as in step 4 of module M00004.
14) D-Ribulose 5-phosphate => D-Ribulose 1,5-bisphosphate. Reaction R01523. No gene is listed for this step.

Photorespiration (module M00532, partly present):
1) D-Ribulose 1,5-bisphosphate => 2-Phosphoglycolate + 3-Phospho-D-glycerate. Reaction R03140. No gene is listed for this step.
2) 2-Phosphoglycolate => Glycolate. Reaction R01334. No gene is listed for this step.
3) Glycolate + Oxygen => Glyoxylate + Hydrogen peroxide. Reaction R00475. No gene is listed for this step.
4) Hydrogen peroxide => Oxygen. 2 Hydrogen peroxide <=> Oxygen + 2 H2O (R00009, EC 1.11.1.6). Catalysed by catalase: katA_1 (CIB50_0000141), katA_2 (CIB50_0000161), katE (CIB50_0000785).
5) From the product of step 3: Glyoxylate + L-Glutamate => 2-Oxoglutarate + Glycine. Glycine + 2-Oxoglutarate <=> Glyoxylate + L-Glutamate (R00372, EC 2.6.1.44). Catalysed by alanine-glyoxylate transaminase / serine-glyoxylate transaminase / serine-pyruvate transaminase: pucG (CIB50_0001064).
- Alternative to step 5: Glyoxylate => Glycine. L-Alanine + Glyoxylate <=> Pyruvate + Glycine (R00369, EC 2.6.1.44). Catalysed by alanine-glyoxylate transaminase / serine-glyoxylate transaminase / serine-pyruvate transaminase: pucG.
6) Glycine => L-Serine. 5,10-Methylenetetrahydrofolate + Glycine + H2O <=> Tetrahydrofolate + L-Serine (R00945, EC 2.1.2.1). Catalysed by glycine hydroxymethyltransferase: glyA1 (CIB50_0001296).
7) L-Serine + Glyoxylate <=> Hydroxypyruvate + Glycine (R00588, EC 2.6.1.45). Catalysed by alanine-glyoxylate transaminase / serine-glyoxylate transaminase / serine-pyruvate transaminase: pucG.
8) Hydroxypyruvate => D-Glycerate. Reaction R01388 or R01392. No gene is listed for this step.
9) D-Glycerate => 3-Phospho-D-glycerate. Reaction R01514. No gene is listed for this step.
10) From the product of step 7: Glycine => Ammonia. Reaction R01221 (gcvP, pdhD, gcvT_1, gcvH), as in step 4 of module M00621.

Further reactions:
- Acetyl-CoA => Malonyl-CoA. ATP + Acetyl-CoA + HCO3- <=> ADP + Orthophosphate + Malonyl-CoA (R00742, EC 6.4.1.2). Catalysed by acetyl-CoA/propionyl-CoA/long-chain acyl-CoA carboxylase, biotin carboxylase, biotin carboxyl carrier protein: accC_1 (CIB50_0000925), accA1 (CIB50_0001395).
- Propanoyl-CoA => (S)-Methylmalonyl-CoA. ATP + Propanoyl-CoA + HCO3- <=> ADP + Orthophosphate + (S)-Methylmalonyl-CoA (R01859, EC 6.4.1.3). Catalysed by acetyl-CoA/propionyl-CoA/long-chain acyl-CoA carboxylase, biotin carboxylase, biotin carboxyl carrier protein: accC_1, accA1; propionyl-CoA/long-chain acyl-CoA carboxylase carboxyl transferase subunit: accD5 (CIB50_0001409).
- Crotonoyl-CoA <=> (S)-3-Hydroxybutanoyl-CoA. (S)-3-Hydroxybutanoyl-CoA <=> Crotonoyl-CoA + H2O (R03026, EC 4.2.1.150). Catalysed by short-chain-enoyl-CoA hydratase: crt_1 (CIB50_0000178), crt_2 (CIB50_0000466).
- Acetoacetyl-CoA <=> Acetyl-CoA. 2 Acetyl-CoA <=> CoA + Acetoacetyl-CoA (R00238, EC 2.3.1.9). Catalysed by acetyl-CoA C-acetyltransferase: CIB50_0000459, fadI (CIB50_0001417).
- Pyruvate => Oxaloacetate. ATP + Pyruvate + HCO3- <=> ADP + Orthophosphate + Oxaloacetate (R00344, EC 6.4.1.1). Catalysed by pyruvate carboxylase: accC_2 (CIB50_0001617).
- Acetate => Acetyl-CoA. ATP + Acetate + CoA <=> AMP + Diphosphate + Acetyl-CoA (R00235, EC 6.2.1.1). Catalysed by acetyl-CoA synthetase: acsA_1 (CIB50_0000238), acsA_2 (CIB50_0000439), acsA_3 (CIB50_0000518).
- 10-Formyltetrahydrofolate => 5,10-Methenyltetrahydrofolate. 5,10-Methenyltetrahydrofolate + H2O <=> 10-Formyltetrahydrofolate + H+ (R01655, EC 3.5.4.9). Catalysed by methylenetetrahydrofolate dehydrogenase (NADP+) / methenyltetrahydrofolate cyclohydrolase: folD (CIB50_0001297).
- 5,10-Methenyltetrahydrofolate => 5,10-Methylenetetrahydrofolate. 5,10-Methylenetetrahydrofolate + NADP+ <=> 5,10-Methenyltetrahydrofolate + NADPH (R01220, EC 1.5.1.5). Catalysed by methylenetetrahydrofolate dehydrogenase (NADP+) / methenyltetrahydrofolate cyclohydrolase: folD.
- 5,10-Methylenetetrahydrofolate => 5-Methyltetrahydrofolate. 5-Methyltetrahydrofolate + NAD+ <=> 5,10-Methylenetetrahydrofolate + NADH + H+ (R07168, EC 1.5.1.54). Catalysed by methylenetetrahydrofolate reductase (NADH): metF (CIB50_0000952).
- Propanoyl-CoA => Propenoyl-CoA. Propanoyl-CoA + Oxygen <=> Propenoyl-CoA + Hydrogen peroxide (R12356, EC 1.3.3.6). Catalysed by acyl-CoA oxidase: mmgC_2 (CIB50_0001415).
- 3-Oxopropanoate => Acetyl-CoA. 3-Oxopropanoate + CoA + NAD+ <=> Acetyl-CoA + CO2 + NADH + H+ (R00705, EC 1.2.1.18, 1.2.1.27). Catalysed by malonate-semialdehyde dehydrogenase (acetylating) / methylmalonate-semialdehyde dehydrogenase: bauC (CIB50_0001440).
- 3-Oxopropanoate => Acetyl-CoA. 3-Oxopropanoate + CoA + NADP+ <=> Acetyl-CoA + CO2 + NADPH + H+ (R00706, EC 1.2.1.18). Catalysed by malonate-semialdehyde dehydrogenase (acetylating) / methylmalonate-semialdehyde dehydrogenase: bauC.
- D-Ribose 5-phosphate <=> 5-Phospho-alpha-D-ribose 1-diphosphate. ATP + D-Ribose 5-phosphate <=> AMP + 5-Phospho-alpha-D-ribose 1-diphosphate (R01049, EC 2.7.6.1). Catalysed by ribose-phosphate pyrophosphokinase: prs (CIB50_0001378).
- Pyruvate => Acetyl-CoA. Pyruvate + CoA + NAD+ <=> Acetyl-CoA + CO2 + NADH + H+ (R00209, EC 1.2.1.104). Catalysed by pyruvate dehydrogenase E1 component: aceE (CIB50_0002093); dihydrolipoyl dehydrogenase: pdhD; pyruvate dehydrogenase E2 component (dihydrolipoyllysine-residue acetyltransferase): aceF (CIB50_0001684).
- Butanoyl-CoA => Crotonoyl-CoA. Butanoyl-CoA + FAD <=> FADH2 + Crotonoyl-CoA (R01175, EC 1.3.3.6). Catalysed by acyl-CoA oxidase: mmgC_2.
- (S)-3-Hydroxybutanoyl-CoA <=> Acetoacetyl-CoA. (S)-3-Hydroxybutanoyl-CoA + NADP+ <=> Acetoacetyl-CoA + NADPH + H+ (R01976, EC 1.1.1.157). Catalysed by 3-hydroxybutyryl-CoA dehydrogenase: hbd_1 (CIB50_0000179), hbd_2 (CIB50_0000467), hbd_3 (CIB50_0001128).
- 2-Oxoglutarate => Succinyl-CoA. 2-Oxoglutarate + CoA + NAD+ <=> Succinyl-CoA + CO2 + NADH + H+ (R08549, EC 1.2.1.105). Catalysed by dihydrolipoyl dehydrogenase: pdhD; multifunctional 2-oxoglutarate metabolism enzyme: kgd.
- alpha-D-Glucose 6-phosphate <=> beta-D-Fructose 6-phosphate (R02740, EC 5.3.1.9). Catalysed by glucose-6-phosphate isomerase: pgi.
- L-Serine => Ammonia + Pyruvate. L-Serine <=> Pyruvate + Ammonia (R00220, EC 4.3.1.17, 4.3.1.19). Catalysed by L-serine dehydratase: sdaA (CIB50_0000638); threonine dehydratase: tdcB (CIB50_0001327).
- Formate => CO2. Formate + NAD+ <=> H+ + CO2 + NADH (R00519, EC 1.17.1.9). Catalysed by formate dehydrogenase major subunit: fdhA_2 (CIB50_0002377), fdhA_3 (CIB50_0002378); formate dehydrogenase iron-sulfur subunit: fdnH (CIB50_0002376).
- D-Gluconic acid => 6-Phospho-D-gluconate. ATP + D-Gluconic acid <=> ADP + 6-Phospho-D-gluconate (R01737, EC 2.7.1.12). Catalysed by gluconokinase: gntK (CIB50_0001015); gluconokinase: xylB_1 (CIB50_0000451).
- Formaldehyde => Formate. Formaldehyde + NAD+ + H2O <=> Formate + NADH + H+ (R00604, EC 1.2.1.46). Catalysed by glutathione-independent formaldehyde dehydrogenase: fdm_1 (CIB50_0000566), fdm_3 (CIB50_0000870).
- Formamide => Formate + Ammonia. Formamide + H2O <=> Formate + Ammonia (R00524, EC 3.5.1.49). Catalysed by formamidase: amdA (CIB50_0000757).

Modules complete in this genome:
- Serine biosynthesis, glycerate-3P => serine (M00020)
- Cysteine biosynthesis, serine => cysteine (M00021)
- Citrate cycle, first carbon oxidation, oxaloacetate => 2-oxoglutarate (M00010)
- Citrate cycle, second carbon oxidation, 2-oxoglutarate => oxaloacetate (M00011)
- Glyoxylate cycle (M00012)
- Glycolysis, core module involving three-carbon compounds (M00002)
- Pentose phosphate pathway (Pentose phosphate cycle) (M00004)
- PRPP biosynthesis, ribose-5P => PRPP (M00005)
- Pentose phosphate pathway, oxidative phase, glucose-6P => ribulose-5P (M00006)
- Glycolysis (Embden-Meyerhof pathway), glucose => pyruvate (M00001)
- Pentose phosphate pathway, non-oxidative phase, fructose-6P => ribose-5P (M00007)
- Citrate cycle (TCA cycle, Krebs cycle) (M00009)
- Glycine cleavage system (M00621)
- Phosphate acetyltransferase-acetate kinase pathway, acetyl-CoA => acetate (M00579)
- Pyruvate oxidation, pyruvate => acetyl-CoA (M00307)
- Methylcitrate cycle (M00982)
